A KEGG organism pathway
Organism: Salmonella enterica subsp. enterica serovar Cubana (Prokaryotes > Bacteria > Enterobacteria > Salmonella)
Projected from a reference pathway through KEGG orthologs, so not all of it need apply to this organism.

Reaction sequence 1 (genes listed for only part of it):
(1) L-Glutamate => 4-Aminobutanoate. Reaction R00261. No gene is listed for this step.
(2) 4-Aminobutanoate <=> Succinate semialdehyde. 4-Aminobutanoate + 2-Oxoglutarate <=> Succinate semialdehyde + L-Glutamate (R01648, EC 2.6.1.19). Catalysed by 4-aminobutyrate aminotransferase / (S)-3-amino-2-methylpropionate transaminase / 5-aminovalerate transaminase: CFSAN002050_20245.
(3) Succinate semialdehyde => Succinate. Succinate semialdehyde + NAD+ + H2O <=> Succinate + NADH + H+ (R00713, EC 1.2.1.16, 1.2.1.24). Catalysed by succinate-semialdehyde dehydrogenase / glutarate-semialdehyde dehydrogenase: CFSAN002050_06110, gabD (CFSAN002050_20240); succinate-semialdehyde dehydrogenase: CFSAN002050_14025. Alternatively: Succinate semialdehyde + NADP+ + H2O <=> Succinate + NADPH + H+ (R00714, EC 1.2.1.16, 1.2.1.79). Catalysed by succinate-semialdehyde dehydrogenase / glutarate-semialdehyde dehydrogenase: CFSAN002050_06110, gabD; succinate-semialdehyde dehydrogenase: CFSAN002050_14025.

Further reactions:
  Acetyl-CoA <=> Acetoacetyl-CoA. 2 Acetyl-CoA <=> CoA + Acetoacetyl-CoA (R00238, EC 2.3.1.9). Catalysed by acetyl-CoA C-acetyltransferase: CFSAN002050_21450.
  Acetoacetyl-CoA <=> Acetoacetate. Acetoacetyl-CoA + Acetate <=> Acetoacetate + Acetyl-CoA (R01359, EC 2.8.3.8). Catalysed by acetate CoA-transferase: CFSAN002050_13175.
  Succinate <=> Fumarate. Quinone + Succinate <=> Hydroquinone + Fumarate (R02164, EC 1.3.5.1). Catalysed by succinate dehydrogenase flavoprotein subunit: sdhA (CFSAN002050_10220); succinate dehydrogenase iron-sulfur subunit: sdhB (CFSAN002050_10225); succinate dehydrogenase cytochrome b subunit: sdhC (CFSAN002050_10210); succinate dehydrogenase membrane anchor subunit: sdhD (CFSAN002050_10215); succinate dehydrogenase flavoprotein subunit: CFSAN002050_05125; succinate dehydrogenase iron-sulfur subunit: CFSAN002050_05120; succinate dehydrogenase subunit C: CFSAN002050_05115; succinate dehydrogenase subunit D: CFSAN002050_05110.
  Pyruvate => Acetyl-CoA. Acetyl-CoA + Formate <=> CoA + Pyruvate (R00212, EC 2.3.1.54). Catalysed by formate C-acetyltransferase: CFSAN002050_11210, CFSAN002050_23195.
  Pyruvate => (S)-2-Acetolactate. (S)-2-Acetolactate + CO2 <=> 2 Pyruvate (R00226, EC 2.2.1.6). Catalysed by acetolactate synthase I/II/III large subunit: CFSAN002050_02380, CFSAN002050_01855, CFSAN002050_07025; acetolactate synthase I/III small subunit: CFSAN002050_01850, ilvH (CFSAN002050_07030); acetolactate synthase II small subunit: ilvM (CFSAN002050_02385).
  Pyruvate => Acetyl-CoA. 2 Reduced ferredoxin + Acetyl-CoA + CO2 + 2 H+ <=> 2 Oxidized ferredoxin + Pyruvate + CoA (R01196, EC 1.2.7.1). Catalysed by pyruvate-ferredoxin/flavodoxin oxidoreductase: CFSAN002050_14675.
  Butanal => Butanoyl-CoA. Butanal + CoA + NAD+ <=> Butanoyl-CoA + NADH + H+ (R01172, EC 1.2.1.10). Catalysed by acetaldehyde dehydrogenase / alcohol dehydrogenase: CFSAN002050_10675, CFSAN002050_15210.
  Butanoyl-CoA <=> Butanoic acid. Butanoyl-CoA + Acetate <=> Butanoic acid + Acetyl-CoA (R01179, EC 2.8.3.8). Catalysed by acetate CoA-transferase: CFSAN002050_13175.
  Crotonoyl-CoA <=> (S)-3-Hydroxybutanoyl-CoA. (S)-3-Hydroxybutanoyl-CoA <=> Crotonoyl-CoA + H2O (R03026, EC 4.2.1.17). Catalysed by 3-hydroxyacyl-CoA dehydrogenase / enoyl-CoA hydratase / 3-hydroxybutyryl-CoA epimerase: fadJ (CFSAN002050_18870); 3-hydroxyacyl-CoA dehydrogenase / enoyl-CoA hydratase / 3-hydroxybutyryl-CoA epimerase / enoyl-CoA isomerase: fadB (CFSAN002050_02795).
  (S)-3-Hydroxybutanoyl-CoA <=> Acetoacetyl-CoA. (S)-3-Hydroxybutanoyl-CoA + NAD+ <=> Acetoacetyl-CoA + NADH + H+ (R01975, EC 1.1.1.35). Catalysed by 3-hydroxyacyl-CoA dehydrogenase / enoyl-CoA hydratase / 3-hydroxybutyryl-CoA epimerase: fadJ; 3-hydroxyacyl-CoA dehydrogenase / enoyl-CoA hydratase / 3-hydroxybutyryl-CoA epimerase / enoyl-CoA isomerase: fadB.
  (S)-3-Hydroxybutanoyl-CoA <=> (R)-3-Hydroxybutanoyl-CoA (R03276, EC 5.1.2.3). Catalysed by 3-hydroxyacyl-CoA dehydrogenase / enoyl-CoA hydratase / 3-hydroxybutyryl-CoA epimerase: fadJ; 3-hydroxyacyl-CoA dehydrogenase / enoyl-CoA hydratase / 3-hydroxybutyryl-CoA epimerase / enoyl-CoA isomerase: fadB.
  4-Hydroxybutanoic acid <=> Succinate semialdehyde. 4-Hydroxybutanoic acid + NAD+ <=> Succinate semialdehyde + NADH + H+ (R01644, EC 1.1.1.61). Catalysed by 4-hydroxybutyrate dehydrogenase / sulfolactaldehyde 3-reductase: CFSAN002050_02990.
  Glutaconyl-1-CoA => Crotonoyl-CoA. Glutaconyl-1-CoA <=> Crotonoyl-CoA + CO2 (R03028, EC 1.3.8.6, 7.2.4.5). Catalysed by carboxybiotin decarboxylase: CFSAN002050_06725, CFSAN002050_10395, CFSAN002050_23725.

Compounds on the reference map, across all species:
Pyruvate; Acetyl-CoA; L-Glutamate; 2-Oxoglutarate; Succinate; Succinyl-CoA; Fumarate; Methanol; Butanoyl-CoA; Acetoacetate; Acetone; Succinate semialdehyde; Butanoic acid; Acetoacetyl-CoA; 4-Aminobutanoate; (S)-3-Hydroxy-3-methylglutaryl-CoA; (R)-Malate; Diacetyl; (R)-Acetoin; Crotonoyl-CoA; 4-Hydroxybutanoic acid; (R)-3-Hydroxybutanoate; (S)-3-Hydroxybutanoyl-CoA; Maleic acid; Butanal; (S)-Acetoin; Propan-2-ol; Vinylacetyl-CoA; Glutaconyl-1-CoA; Butanoylphosphate; 2-Hydroxyglutarate; (R,R)-Butane-2,3-diol; (S,S)-Butane-2,3-diol; 2-Hydroxyglutaryl-CoA; (R)-3-Hydroxybutanoyl-CoA; (R)-3-((R)-3-Hydroxybutanoyloxy)butanoate; (S)-2-Acetolactate; 1-Butanol; Poly-beta-hydroxybutyrate; 3-Butynoate; 3-Butyn-1-al; 3-Butyn-1-ol; 4-Hydroxybutyryl-CoA; Methyl acetate; meso-2,3-Butanediol; Propane; Butane

Name of this pathway: Butanoate metabolism - Salmonella enterica subsp. enterica serovar Cubana
KEGG pathway seec00650
Class: Metabolism > Carbohydrate metabolism

Related pathways:
  Glycolysis / Gluconeogenesis; Citrate cycle (TCA cycle); Alanine, aspartate and glutamate metabolism; Arginine and proline metabolism; Pyruvate metabolism; Vitamin B6 metabolism
